Path2Models BMID000000142312: Terpenoid backbone biosynthesis
Organism: Chlamydia trachomatis L2b/CV204
15 reactions and 18 genes.
The model assigns no subsystems; reactions are grouped by the KEGG pathway of their KEGG reaction, so a group may be only a fragment of its pathway. Arrows are two-way because the pipeline did not curate directions.

- H(+) + pyruvate + D-glyceraldehyde 3-phosphate <-> CO(2) + 1-deoxy-D-xylulose 5-phosphate(2-) in the intracellular. 1-Deoxy-D-xylulose-5-phosphate pyruvate-lyase (carboxylating) (EC 2.2.1.7), encoded by L2BCV204_00341 or MetaCyc_GJU4_350_MONOMER. KEGG R05636.
- H(+) + NADPH + 1-deoxy-D-xylulose 5-phosphate(2-) <-> 2-C-methyl-D-erythritol 4-phosphate(2-) + NADP(+) in the intracellular. 1-Deoxy-D-xylulose-5-phosphate isomeroreductase (EC 1.1.1.267), encoded by L2BCV204_00074 or MetaCyc_GJU4_75_MONOMER. KEGG R05688.
- H(+) + diphosphate(3-) + 4-CDP-2-C-methyl-D-erythritol(2-) <-> H(+) + 2-C-methyl-D-erythritol 4-phosphate(2-) + CTP(3-) in the intracellular. CTP: 2-C-Methyl-D-erythritol 4-phosphate cytidylyltransferase (EC 2.7.7.60), encoded by L2BCV204_00481 or MetaCyc_GJU4_490_MONOMER. KEGG R05633.
- Dimethylallyl diphosphate + H2O + NADP(+) <-> H(+) + NADPH + 1-hydroxy-2-methyl-2-(E)-butenyl 4-diphosphate in the intracellular. dimethyallyl diphosphate:NADP+ oxidoreductase (EC 1.17.1.2), encoded by L2BCV204_00916 or MetaCyc_GJU4_916_MONOMER. KEGG R07219.
- H(+) + 2-C-methyl-D-erythritol 2,4-cyclic diphosphate(2-) + 2 reduced ferredoxin <-> 2 oxidized ferredoxin + H2O + 1-hydroxy-2-methyl-2-(E)-butenyl 4-diphosphate in the intracellular. (E)-4-hydroxy-3-methylbut-2-en-1-yl-diphosphate:oxidized ferredoxin oxidoreductase (hydrating) (EC 1.17.7.1), encoded by L2BCV204_00059 or MetaCyc_GJU4_60_MONOMER. KEGG R08689.
- Dimethylallyl diphosphate + H2O + NAD(+) <-> H(+) + NADH(2-) + 1-hydroxy-2-methyl-2-(E)-butenyl 4-diphosphate in the intracellular. R08210 (EC 1.17.1.2), encoded by L2BCV204_00916. KEGG R08210.
- H2O + NADP(+) + Isopentenyl diphosphate <-> H(+) + NADPH + 1-hydroxy-2-methyl-2-(E)-butenyl 4-diphosphate in the intracellular. isopentenyl-diphosphate:NAD(P)+ oxidoreductase (EC 1.17.1.2), encoded by L2BCV204_00916 or MetaCyc_GJU4_916_MONOMER. KEGG R05884.
- H2O + NAD(+) + Isopentenyl diphosphate <-> H(+) + NADH(2-) + 1-hydroxy-2-methyl-2-(E)-butenyl 4-diphosphate in the intracellular. isopentenyl-diphosphate:NAD+ oxidoreductase (EC 1.17.1.2), encoded by L2BCV204_00916. KEGG R08209.
- H(+) + 4-CDP-2-C-methyl-D-erythritol 2-phosphate + ADP <-> 4-CDP-2-C-methyl-D-erythritol(2-) + ATP in the intracellular. ATP:4-(Cytidine 5'-diphospho)-2-C-methyl-D-erythritol 2-phosphotransferase (EC 2.7.1.148), encoded by L2BCV204_00853 or MetaCyc_GJU4_855_MONOMER. KEGG R05634.
- 4-CDP-2-C-methyl-D-erythritol 2-phosphate <-> 2-C-methyl-D-erythritol 2,4-cyclic diphosphate(2-) + CMP in the intracellular. 2-Phospho-4-(cytidine 5'-diphospho)-2-C-methyl-D-erythritol CMP-lyase (cyclizing) (EC 4.6.1.12), encoded by L2BCV204_00452 or MetaCyc_GJU4_460_MONOMER. KEGG R05637.
- Dimethylallyl diphosphate <-> Isopentenyl diphosphate in the intracellular. Isopentenyl-diphosphate delta3-delta2-isomerase (EC 5.3.3.2), no gene assigned. KEGG R01123.
- Dimethylallyl diphosphate + Isopentenyl diphosphate <-> Geranyl diphosphate + diphosphate(3-) in the intracellular. GPPSYN-RXN (EC 2.5.1.1, 2.5.1.10, 2.5.1.29), encoded by L2BCV204_00658 or MetaCyc_GJU4_661_MONOMER. KEGG R01658.
- Geranyl diphosphate + Isopentenyl diphosphate <-> diphosphate(3-) + Farnesyl diphosphate in the intracellular. Geranyl-diphosphate:isopentenyl-diphosphate geranyltrans-transferase (EC 2.5.1.1, 2.5.1.10, 2.5.1.29), encoded by L2BCV204_00658. KEGG R02003.
- Farnesyl diphosphate + 8 Isopentenyl diphosphate <-> 8 diphosphate(3-) + Undecaprenyl diphosphate in the intracellular. (2E,6E)-farnesyl-diphosphate:isopentenyl-diphosphate cistransferase (adding 8 isopentenyl units) (EC 2.5.1.31), encoded by L2BCV204_00469 or MetaCyc_GJU4_477_MONOMER. KEGG R06447.
- Farnesyl diphosphate + Isopentenyl diphosphate <-> diphosphate(3-) + Geranylgeranyl diphosphate in the intracellular. trans,trans-Farnesyl-diphosphate:isopentenyl-diphosphate farnesyltranstransferase (EC 2.5.1.29), encoded by L2BCV204_00658. KEGG R02061.